TCA cycle in an organism or community that the file does not name
Subsystem of GCF_017165195.1 (allons42/eBiota), a genome-scale metabolic model of an organism or community that the file does not name. It holds 4 reactions and 5 genes.
The model file names no subsystems; reactions are grouped by the subsystem or pathway that their identifiers have in BiGG, VMH, KEGG or MetaCyc, so a group may be only a fragment of its pathway.

- Fumarate + Menaquinol 6 -> Succinate + Menaquinone 6 in the cytosol. FRD5 (EC 1.3.99.1), encoded by WP_059843616.1.
- ATP + Bicarbonate + Pyruvate -> ADP + H+ + Oxaloacetate + Phosphate in the cytosol. Pyruvate carboxylase (EC 6.4.1.1), encoded by WP_206380758.1 or WP_206381980.1.
- NAD+ + Dihydrolipoamide -> H+ + NADH + Lipoamide in the cytosol. Pyruvate dehydrogenase (dihydrolipoamide dehydrogenase) reversible (EC 1.8.1.4), encoded by WP_012213466.1.
- 2-Oxoglutarate + H+ + Lipoamide <-> CO2 + S Succinyldihydrolipoamide in the cytosol. Oxoglutarate dehydrogenase (lipoamide) (EC 1.2.4.2), encoded by WP_006414736.1.

Genes: WP_006414736.1, WP_059843616.1, WP_206380758.1, WP_206381980.1, WP_012213466.1